One subsystem of GCA_001077535.2 (dienerlab/2026_strain_course), a genome-scale metabolic model of an organism or community that the file does not name: 17 reactions and 5 genes.

1. Succinate:CoA ligase (ADP-forming), EC 6.2.1.5
   ATP + CoA + Succinate ⇌ Phosphate + ADP + Succinyl-CoA  (cytosol)
   KEGG R00405; MetaNetX MNXR104635

2. citrate hydroxymutase, EC 4.2.1.3
   Citrate ⇌ Isocitrate  (cytosol)
   Genes: CP011968_1_879
   KEGG R01324; MetaNetX MNXR95384

3. Isocitrate:NADP+ oxidoreductase (decarboxylating), EC 1.1.1.42
   NADP + Isocitrate → CO2 + NADPH + 2-Oxoglutarate  (cytosol)
   Genes: CP011968_1_880
   KEGG R00267; MetaNetX MNXR100781

4. 2-Oxoglutarate dehydrogenase complex, EC 1.8.1.4
   NAD + 2-Oxoglutarate + CoA → CO2 + NADH + Succinyl-CoA  (cytosol)
   Genes: CP011968_1_2910 or CP011968_1_42 or CP011968_1_774
   KEGG R08549; MetaNetX MNXR95655

5. Isocitrate:NADP+ oxidoreductase (decarboxylating), EC 1.1.1.42
   NADP + Isocitrate ⇌ H+ + NADPH + Oxalosuccinate  (cytosol)
   Genes: CP011968_1_880
   KEGG R01899; MetaNetX MNXR105340

6. oxalosuccinate carboxy-lyase (2-oxoglutarate-forming), EC 1.1.1.42
   H+ + Oxalosuccinate → CO2 + 2-Oxoglutarate  (cytosol)
   Genes: CP011968_1_880
   KEGG R00268; MetaNetX MNXR105305

7. Isocitrate:NADP+ oxidoreductase, EC 1.1.1.42
   NADP + D-threo-Isocitric acid ⇌ H+ + NADPH + Oxalosuccinate  (cytosol)
   Genes: CP011968_1_880

8. Isocitrate:NADP+ oxidoreductase, EC 1.1.1.42
   NADP + D-erythro-Isocitric acid ⇌ H+ + NADPH + Oxalosuccinate  (cytosol)
   Genes: CP011968_1_880

9. isocitrate hydro-lyase (cis-aconitate-forming), EC 4.2.1.3
   Isocitrate ⇌ H2O + cis-Aconitate  (cytosol)
   Genes: CP011968_1_879
   KEGG R01900; MetaNetX MNXR95387

10. citrate hydro-lyase (cis-aconitate-forming), EC 4.2.1.3
   Citrate ⇌ H2O + cis-Aconitate  (cytosol)
   Genes: CP011968_1_879
   KEGG R01325; MetaNetX MNXR95386

11. isocitrate hydro-lyase (cis-aconitate-forming), EC 4.2.1.3
   D-threo-Isocitric acid ⇌ H2O + cis-Aconitate  (cytosol)
   Genes: CP011968_1_879

12. isocitrate hydro-lyase (cis-aconitate-forming), EC 4.2.1.3
   D-erythro-Isocitric acid ⇌ H2O + cis-Aconitate  (cytosol)
   Genes: CP011968_1_879

13. Itaconate:CoA ligase (ADP-forming), EC 6.2.1.5
   H+ + ATP + CoA + Itaconate ⇌ Phosphate + ADP + Itaconyl-CoA  (cytosol)
   KEGG R02404; MetaNetX MNXR100884

14. citrate hydroxymutase, EC 4.2.1.3
   Citrate ⇌ D-threo-Isocitric acid  (cytosol)
   Genes: CP011968_1_879

15. Isocitrate:NADP+ oxidoreductase (decarboxylating), EC 1.1.1.42
   NADP + D-threo-Isocitric acid → CO2 + NADPH + 2-Oxoglutarate  (cytosol)
   Genes: CP011968_1_880

16. citrate hydroxymutase, EC 4.2.1.3
   Citrate ⇌ D-erythro-Isocitric acid  (cytosol)
   Genes: CP011968_1_879

17. Isocitrate:NADP+ oxidoreductase (decarboxylating), EC 1.1.1.42
   NADP + D-erythro-Isocitric acid → CO2 + NADPH + 2-Oxoglutarate  (cytosol)
   Genes: CP011968_1_880

Genes: CP011968_1_880, CP011968_1_879, CP011968_1_2910, CP011968_1_42, CP011968_1_774

Subsystem: TCA cycle I (prokaryotic)